Pathway: Bacterial chemotaxis - Chryseobacterium sp. 6424
KEGG pathway chrz02030
Organism: Chryseobacterium sp. 6424 (Prokaryotes > Bacteria > Bacteroidota > Chryseobacterium)
Projected from a reference pathway through KEGG orthologs, so not all of it need apply to this organism.
Class: Cellular Processes > Cell motility

## Genes
  CO230_08890: chemotaxis protein CheB [K03412; EC 3.1.1.61, 3.5.1.44]
  CO230_08885: chemotaxis protein CheR [K00575; EC 2.1.1.80]
  CO230_01635: hypothetical protein [K02557]
